pyrimidine deoxyribonucleotides biosynthesis from CTP in Edwardsiella tarda
Subsystem of Generated by homology with MetaCyc database (JunGeng/Microbiota-D3), a genome-scale metabolic model of Edwardsiella tarda. It holds 5 reactions and 5 genes.

reaction | equation | compartment | EC | gene rule | PMID
CDPREDUCT-RXN: CDP reductase | CDP + Red-Thioredoxin => dCDP + Ox-Thioredoxin + H2O | system | 1.17.4.1 | nrdB | -
DCDPKIN-RXN: dCDP kinase | ATP + dCDP => ADP + dCTP | system | 2.7.4.6 | adk or ndk | -
THYMIDYLATESYN-RXN: dTMP synthase;thymidylate synthase;5,10-methylenetetrahydrofolate:dUMP C-methyltransferase | dUMP + (-)CH2H4folate => DIHYDROFOLATE-GLU-N + dTMP | system | 2.1.1.45 | thyA | -
DTMPKI-RXN: thymidylate kinase;dTMP kinase | ATP + dTMP => ADP + dTDP | system | 2.7.4.12, 2.7.4.13, 2.7.4.9 | tmk | -
DTDPKIN-RXN: dTDP kinase | ATP + dTDP => ADP + dTTP | system | 2.7.4.6 | adk or ndk | -